One subsystem of Methanosarcina_barkeri_str._fusaro_SEED_model (yw595/SEED), a genome-scale metabolic model of Methanosarcina barkeri str. Fusaro: 7 reactions and 6 genes.
The model file names no subsystems; reactions are grouped by the subsystem or pathway that their identifiers have in BiGG, VMH, KEGG or MetaCyc, so a group may be only a fragment of its pathway.

1. Acetyl-CoA:D-glucosamine-1-phosphate N-acetyltransferase, EC 2.3.1.4
   Acetyl-CoA + D-Glucosamine1-phosphate => CoA + H+ + N-Acetyl-D-glucosamine1-phosphate  (cytosol)
   Genes: MBd1903orMBd1906

2. UTP:N-acetyl-alpha-D-glucosamine-1-phosphate uridylyltransferase, EC 2.7.7.23
   UTP + N-Acetyl-D-glucosamine1-phosphate => PPi + UDP-N-acetylglucosamine  (cytosol)
   Genes: MBd1906orMBd1903

3. UDP-N-acetyl-D-glucosamine 2-epimerase, EC 5.1.3.14
   UDP-N-acetylglucosamine <=> UDP-N-acetyl-D-mannosamine  (cytosol)
   Genes: MBd0571orMBd2431

4. UDP-N-acetyl-D-glucosamine 2-epimerase, EC 5.1.3.14
   H2O + UDP-N-acetylglucosamine <=> UDP + N-Acetyl-D-mannosamine  (cytosol)
   Genes: MBd0571orMBd2431

5. Phosphoenolpyruvate:UDP-N-acetyl-D-glucosamine, EC 2.5.1.7
   UDP-N-acetylglucosamine + Phosphoenolpyruvate => Phosphate + H+ + UDP-N-acetylglucosamine enolpyruvate  (cytosol)
   Genes: MBd0077

6. UDP-N-acetylmuramate:NADP+ oxidoreductase, EC 1.1.1.158, 1.3.1.98
   NADPH + H+ + UDP-N-acetylglucosamine enolpyruvate => NADP + UDP-MurNAc  (cytosol)
   Genes: MBd0003

7. D-Glucosamine 1-phosphate 1,6-phosphomutase, EC 5.4.2.2
   D-Glucosamine1-phosphate <=> D-Glucosamine phosphate  (cytosol)
   Genes: MBd1905

Subsystem: Amino sugar and nucleotide sugar metabolism